Cysteine Metabolism in an organism or community that the file does not name
Subsystem of m_model (jdtibochab/coralme-models), a genome-scale metabolic model of an organism or community that the file does not name. It holds 6 reactions and 6 genes.

1. Serine O-acetyltransferase (SERAT), EC 2.3.1.30
   L-Serine + Acetyl-CoA ⇌ O-Acetyl-L-serine + CoA  (cytosol)
   Genes: B488_RS01895

2. Cysteine synthase (CYSS), EC 2.5.1.47, 2.5.1.65
   O-Acetyl-L-serine + Hydrogen sulfide → L-Cysteine + Acetate + H+  (cytosol)
   Genes: B488_RS02875 and B488_RS01480

3. Cysteinyl-tRNA synthetase (CYSTRS), EC 6.1.1.15, 6.1.1.16
   ATP + L-Cysteine + TRNA(Cys) → L-Cysteinyl-tRNA(Cys) + Diphosphate + AMP  (cytosol)
   Genes: B488_RS05325

4. O-acetyl-L-serine sulfhydrylase (SLCYSS), EC 2.5.1.47
   O-Acetyl-L-serine + Thiosulfate → S-Sulfo-L-cysteine + Acetate  (cytosol)
   Genes: B488_RS02875

5. L-cysteine sulfinic acid desulfurase (CYSSADS), EC 4.1.1.12, 4.4.1.1
   2 H+ + 3-Sulfino-L-alanine → Sulfur dioxide + L-Alanine  (cytosol)
   Genes: B488_RS04165

6. Phosphoadenylyl-sulfate reductase (glutaredoxin) (PAPSR2), EC 1.8.4.8
   Glutaredoxin (reduced) + 3'-Phosphoadenylyl sulfate → Sulfite + Adenosine 3',5'-bisphosphate + 2 H+ + Glutaredoxin (oxidized)  (cytosol)
   Genes: B488_RS01215

Genes: B488_RS02875, B488_RS01480, B488_RS05325, B488_RS01895, B488_RS04165, B488_RS01215